Pathway: Metabolic pathways - Flammeovirga pectinis (part 1 of 4)
KEGG pathway fll01100
Organism: Flammeovirga pectinis (Prokaryotes > Bacteria > Bacteroidota > Flammeovirga)
Genes are placed on KEGG's reference pathway by orthology. The organism may not use every step.
Only part of this genome's gene assignments is listed here.
Class: Pathway map

[Fatty acid biosynthesis, elongation (module M00083, complete in this genome)]
(1) Acetyl-[acyl-carrier protein] + Malonyl-[acyl-carrier protein] <=> Acetoacetyl-[acp]. Acetyl-[acyl-carrier protein] + Malonyl-[acyl-carrier protein] <=> Acetoacetyl-[acp] + CO2 + Acyl-carrier protein (R04355, EC 2.3.1.179). Catalysed by 3-oxoacyl-[acyl-carrier-protein] synthase II: fabF (EI427_13060).
(2) Acetoacetyl-[acp] <=> (3R)-3-Hydroxybutanoyl-[acyl-carrier protein]. (3R)-3-Hydroxybutanoyl-[acyl-carrier protein] + NADP+ <=> Acetoacetyl-[acp] + NADPH + H+ (R04533, EC 1.1.1.100). Catalysed by 3-oxoacyl-[acyl-carrier protein] reductase: fabG (EI427_01130).
(3) (3R)-3-Hydroxybutanoyl-[acyl-carrier protein] <=> But-2-enoyl-[acyl-carrier protein]. (3R)-3-Hydroxybutanoyl-[acyl-carrier protein] <=> But-2-enoyl-[acyl-carrier protein] + H2O (R04428, EC 4.2.1.59). Catalysed by UDP-3-O-[3-hydroxymyristoyl] N-acetylglucosamine deacetylase / 3-hydroxyacyl-[acyl-carrier-protein] dehydratase: EI427_14165.
(4) But-2-enoyl-[acyl-carrier protein] <=> Butyryl-[acp]. Reaction R04429 or R04430.
(5) Butyryl-[acp] + Malonyl-[acyl-carrier protein] <=> 3-Oxohexanoyl-[acp]. Butyryl-[acp] + Malonyl-[acyl-carrier protein] <=> 3-Oxohexanoyl-[acp] + CO2 + Acyl-carrier protein (R04952, EC 2.3.1.179). Catalysed by 3-oxoacyl-[acyl-carrier-protein] synthase II: fabF.
(6) 3-Oxohexanoyl-[acp] <=> (3R)-3-Hydroxyhexanoyl-[acyl-carrier protein]. (3R)-3-Hydroxyhexanoyl-[acyl-carrier protein] + NADP+ <=> 3-Oxohexanoyl-[acp] + NADPH + H+ (R04953, EC 1.1.1.100). Catalysed by 3-oxoacyl-[acyl-carrier protein] reductase: fabG.
(7) (3R)-3-Hydroxyhexanoyl-[acyl-carrier protein] <=> trans-Hex-2-enoyl-[acp]. (3R)-3-Hydroxyhexanoyl-[acyl-carrier protein] <=> trans-Hex-2-enoyl-[acp] + H2O (R04954, EC 4.2.1.59). Catalysed by UDP-3-O-[3-hydroxymyristoyl] N-acetylglucosamine deacetylase / 3-hydroxyacyl-[acyl-carrier-protein] dehydratase: EI427_14165.
(8) trans-Hex-2-enoyl-[acp] <=> Hexanoyl-[acp]. Reaction R04955 or R04956.
(9) Hexanoyl-[acp] + Malonyl-[acyl-carrier protein] <=> 3-Oxooctanoyl-[acp]. Hexanoyl-[acp] + Malonyl-[acyl-carrier protein] <=> 3-Oxooctanoyl-[acp] + CO2 + Acyl-carrier protein (R04957, EC 2.3.1.179). Catalysed by 3-oxoacyl-[acyl-carrier-protein] synthase II: fabF.
(10) 3-Oxooctanoyl-[acp] <=> (3R)-3-Hydroxyoctanoyl-[acyl-carrier protein]. (3R)-3-Hydroxyoctanoyl-[acyl-carrier protein] + NADP+ <=> 3-Oxooctanoyl-[acp] + NADPH + H+ (R04536, EC 1.1.1.100). Catalysed by 3-oxoacyl-[acyl-carrier protein] reductase: fabG.
(11) (3R)-3-Hydroxyoctanoyl-[acyl-carrier protein] <=> trans-Oct-2-enoyl-[acp]. (3R)-3-Hydroxyoctanoyl-[acyl-carrier protein] <=> trans-Oct-2-enoyl-[acp] + H2O (R04537, EC 4.2.1.59). Catalysed by UDP-3-O-[3-hydroxymyristoyl] N-acetylglucosamine deacetylase / 3-hydroxyacyl-[acyl-carrier-protein] dehydratase: EI427_14165.
(12) trans-Oct-2-enoyl-[acp] <=> Octanoyl-[acp]. Reaction R04958 or R04959.
(13) Octanoyl-[acp] + Malonyl-[acyl-carrier protein] <=> 3-Oxodecanoyl-[acp]. Octanoyl-[acp] + Malonyl-[acyl-carrier protein] <=> 3-Oxodecanoyl-[acp] + CO2 + Acyl-carrier protein (R04960, EC 2.3.1.179). Catalysed by 3-oxoacyl-[acyl-carrier-protein] synthase II: fabF.
(14) 3-Oxodecanoyl-[acp] <=> (3R)-3-Hydroxydecanoyl-[acyl-carrier protein]. (3R)-3-Hydroxydecanoyl-[acyl-carrier protein] + NADP+ <=> 3-Oxodecanoyl-[acp] + NADPH (R04534, EC 1.1.1.100). Catalysed by 3-oxoacyl-[acyl-carrier protein] reductase: fabG.
(15) (3R)-3-Hydroxydecanoyl-[acyl-carrier protein] <=> trans-Dec-2-enoyl-[acp]. (3R)-3-Hydroxydecanoyl-[acyl-carrier protein] <=> trans-Dec-2-enoyl-[acp] + H2O (R04535, EC 4.2.1.59). Catalysed by UDP-3-O-[3-hydroxymyristoyl] N-acetylglucosamine deacetylase / 3-hydroxyacyl-[acyl-carrier-protein] dehydratase: EI427_14165.
(16) trans-Dec-2-enoyl-[acp] <=> Decanoyl-[acp]. Reaction R04961 or R04962.
(17) Decanoyl-[acp] + Malonyl-[acyl-carrier protein] <=> 3-Oxododecanoyl-[acp]. Decanoyl-[acp] + Malonyl-[acyl-carrier protein] <=> 3-Oxododecanoyl-[acp] + CO2 + Acyl-carrier protein (R04963, EC 2.3.1.179). Catalysed by 3-oxoacyl-[acyl-carrier-protein] synthase II: fabF.
(18) 3-Oxododecanoyl-[acp] <=> (3R)-3-Hydroxydodecanoyl-[acyl-carrier protein]. (3R)-3-Hydroxydodecanoyl-[acyl-carrier protein] + NADP+ <=> 3-Oxododecanoyl-[acp] + NADPH + H+ (R04964, EC 1.1.1.100). Catalysed by 3-oxoacyl-[acyl-carrier protein] reductase: fabG.
(19) (3R)-3-Hydroxydodecanoyl-[acyl-carrier protein] <=> trans-Dodec-2-enoyl-[acp]. (3R)-3-Hydroxydodecanoyl-[acyl-carrier protein] <=> trans-Dodec-2-enoyl-[acp] + H2O (R04965, EC 4.2.1.59). Catalysed by UDP-3-O-[3-hydroxymyristoyl] N-acetylglucosamine deacetylase / 3-hydroxyacyl-[acyl-carrier-protein] dehydratase: EI427_14165.
(20) trans-Dodec-2-enoyl-[acp] <=> Dodecanoyl-[acyl-carrier protein]. Reaction R04724 or R04725.
(21) Dodecanoyl-[acyl-carrier protein] + Malonyl-[acyl-carrier protein] <=> 3-Oxotetradecanoyl-[acp]. Dodecanoyl-[acyl-carrier protein] + Malonyl-[acyl-carrier protein] <=> 3-Oxotetradecanoyl-[acp] + CO2 + Acyl-carrier protein (R04726, EC 2.3.1.179). Catalysed by 3-oxoacyl-[acyl-carrier-protein] synthase II: fabF.
(22) 3-Oxotetradecanoyl-[acp] <=> (3R)-3-Hydroxytetradecanoyl-[acyl-carrier protein]. (3R)-3-Hydroxytetradecanoyl-[acyl-carrier protein] + NADP+ <=> 3-Oxotetradecanoyl-[acp] + NADPH + H+ (R04566, EC 1.1.1.100). Catalysed by 3-oxoacyl-[acyl-carrier protein] reductase: fabG.
(23) (3R)-3-Hydroxytetradecanoyl-[acyl-carrier protein] <=> trans-Tetradec-2-enoyl-[acp]. (3R)-3-Hydroxytetradecanoyl-[acyl-carrier protein] <=> trans-Tetradec-2-enoyl-[acp] + H2O (R04568, EC 4.2.1.59). Catalysed by UDP-3-O-[3-hydroxymyristoyl] N-acetylglucosamine deacetylase / 3-hydroxyacyl-[acyl-carrier-protein] dehydratase: EI427_14165.
(24) trans-Tetradec-2-enoyl-[acp] <=> Tetradecanoyl-[acp]. Reaction R04966 or R04967.
(25) Tetradecanoyl-[acp] + Malonyl-[acyl-carrier protein] <=> 3-Oxohexadecanoyl-[acp]. Tetradecanoyl-[acp] + Malonyl-[acyl-carrier protein] <=> 3-Oxohexadecanoyl-[acp] + CO2 + Acyl-carrier protein (R04968, EC 2.3.1.179). Catalysed by 3-oxoacyl-[acyl-carrier-protein] synthase II: fabF.
(26) 3-Oxohexadecanoyl-[acp] <=> (3R)-3-Hydroxypalmitoyl-[acyl-carrier protein]. (3R)-3-Hydroxypalmitoyl-[acyl-carrier protein] + NADP+ <=> 3-Oxohexadecanoyl-[acp] + NADPH + H+ (R04543, EC 1.1.1.100). Catalysed by 3-oxoacyl-[acyl-carrier protein] reductase: fabG.
(27) (3R)-3-Hydroxypalmitoyl-[acyl-carrier protein] <=> trans-Hexadec-2-enoyl-[acp]. (3R)-3-Hydroxypalmitoyl-[acyl-carrier protein] <=> trans-Hexadec-2-enoyl-[acp] + H2O (R04544, EC 4.2.1.59). Catalysed by UDP-3-O-[3-hydroxymyristoyl] N-acetylglucosamine deacetylase / 3-hydroxyacyl-[acyl-carrier-protein] dehydratase: EI427_14165.
(28) trans-Hexadec-2-enoyl-[acp] <=> Hexadecanoyl-[acp]. Reaction R04969 or R04970.

[Valine/isoleucine biosynthesis, pyruvate => valine / 2-oxobutanoate => isoleucine (module M00019, complete in this genome)]
(1) Pyruvate <=> (S)-2-Acetolactate. (S)-2-Acetolactate + CO2 <=> 2 Pyruvate (R00226, EC 2.2.1.6). Catalysed by acetolactate synthase I/II/III large subunit: ilvB (EI427_12520); acetolactate synthase I/III small subunit: ilvN (EI427_12515).
(2) (S)-2-Acetolactate <=> 3-Hydroxy-3-methyl-2-oxobutanoic acid (R05071, EC 1.1.1.86). Catalysed by ketol-acid reductoisomerase: ilvC (EI427_12510).
(3) 3-Hydroxy-3-methyl-2-oxobutanoic acid => (R)-2,3-Dihydroxy-3-methylbutanoate. (R)-2,3-Dihydroxy-3-methylbutanoate + NADP+ <=> 3-Hydroxy-3-methyl-2-oxobutanoic acid + NADPH + H+ (R04440, EC 1.1.1.86). Catalysed by ketol-acid reductoisomerase: ilvC.
Alternative to steps 2-3: (S)-2-Acetolactate => (R)-2,3-Dihydroxy-3-methylbutanoate. (R)-2,3-Dihydroxy-3-methylbutanoate + NADP+ <=> (S)-2-Acetolactate + NADPH + H+ (R04439, EC 1.1.1.86). Catalysed by ketol-acid reductoisomerase: ilvC.
(4) (R)-2,3-Dihydroxy-3-methylbutanoate <=> 3-Methyl-2-oxobutanoic acid. (R)-2,3-Dihydroxy-3-methylbutanoate <=> 3-Methyl-2-oxobutanoic acid + H2O (R04441, EC 4.2.1.9). Catalysed by dihydroxy-acid dehydratase: ilvD (EI427_12525).
(5) 3-Methyl-2-oxobutanoic acid <=> L-Valine. L-Valine + 2-Oxoglutarate <=> 3-Methyl-2-oxobutanoic acid + L-Glutamate (R01214, EC 2.6.1.42). Catalysed by branched-chain amino acid aminotransferase: ilvE (EI427_12530).
(6) New starting compound: 2-Oxobutanoate <=> (S)-2-Aceto-2-hydroxybutanoate. Pyruvate + 2-Oxobutanoate <=> (S)-2-Aceto-2-hydroxybutanoate + CO2 (R08648, EC 2.2.1.6). Catalysed by acetolactate synthase I/II/III large subunit: ilvB; acetolactate synthase I/III small subunit: ilvN.
(7) (S)-2-Aceto-2-hydroxybutanoate <=> (R)-3-Hydroxy-3-methyl-2-oxopentanoate (R05069, EC 1.1.1.86). Catalysed by ketol-acid reductoisomerase: ilvC.
(8) (R)-3-Hydroxy-3-methyl-2-oxopentanoate => (R)-2,3-Dihydroxy-3-methylpentanoate. (R)-2,3-Dihydroxy-3-methylpentanoate + NADP+ <=> (R)-3-Hydroxy-3-methyl-2-oxopentanoate + NADPH + H+ (R05068, EC 1.1.1.86). Catalysed by ketol-acid reductoisomerase: ilvC.
(9) (R)-2,3-Dihydroxy-3-methylpentanoate <=> (S)-3-Methyl-2-oxopentanoic acid. (R)-2,3-Dihydroxy-3-methylpentanoate <=> (S)-3-Methyl-2-oxopentanoic acid + H2O (R05070, EC 4.2.1.9). Catalysed by dihydroxy-acid dehydratase: ilvD.
(10) (S)-3-Methyl-2-oxopentanoic acid <=> L-Isoleucine. L-Isoleucine + 2-Oxoglutarate <=> (S)-3-Methyl-2-oxopentanoic acid + L-Glutamate (R02199, EC 2.6.1.42). Catalysed by branched-chain amino acid aminotransferase: ilvE.

[Histidine biosynthesis, PRPP => histidine (module M00026, complete in this genome)]
(1) 5-Phospho-alpha-D-ribose 1-diphosphate <=> 1-(5-Phospho-D-ribosyl)-ATP. Reaction R01071.
(2) 1-(5-Phospho-D-ribosyl)-ATP <=> Phosphoribosyl-AMP. 1-(5-Phospho-D-ribosyl)-ATP + H2O <=> Phosphoribosyl-AMP + Diphosphate (R04035, EC 3.6.1.31). Catalysed by phosphoribosyl-ATP pyrophosphohydrolase: hisE (EI427_03355).
(3) Phosphoribosyl-AMP <=> 5-(5-Phospho-D-ribosylaminoformimino)-1-(5-phosphoribosyl)-imidazole-4-carboxamide. Phosphoribosyl-AMP + H2O <=> 5-(5-Phospho-D-ribosylaminoformimino)-1-(5-phosphoribosyl)-imidazole-4-carboxamide (R04037, EC 3.5.4.19). Catalysed by phosphoribosyl-AMP cyclohydrolase: EI427_05825.
(4) 5-(5-Phospho-D-ribosylaminoformimino)-1-(5-phosphoribosyl)-imidazole-4-carboxamide <=> N-(5'-Phospho-D-1'-ribulosylformimino)-5-amino-1-(5''-phospho-D-ribosyl)-4-imidazolecarboxamide (R04640, EC 5.3.1.16). Catalysed by phosphoribosylformimino-5-aminoimidazole carboxamide ribotide isomerase: hisA (EI427_04170).
(5) N-(5'-Phospho-D-1'-ribulosylformimino)-5-amino-1-(5''-phospho-D-ribosyl)-4-imidazolecarboxamide <=> D-erythro-1-(Imidazol-4-yl)glycerol 3-phosphate. N-(5'-Phospho-D-1'-ribulosylformimino)-5-amino-1-(5''-phospho-D-ribosyl)-4-imidazolecarboxamide + L-Glutamine <=> D-erythro-1-(Imidazol-4-yl)glycerol 3-phosphate + 1-(5'-Phosphoribosyl)-5-amino-4-imidazolecarboxamide + L-Glutamate (R04558, EC 4.3.2.10). Catalysed by imidazole glycerol-phosphate synthase subunit HisF: hisF (EI427_10080); imidazole glycerol-phosphate synthase subunit HisH: hisH (EI427_04175).
(6) D-erythro-1-(Imidazol-4-yl)glycerol 3-phosphate <=> 3-(Imidazol-4-yl)-2-oxopropyl phosphate. D-erythro-1-(Imidazol-4-yl)glycerol 3-phosphate <=> 3-(Imidazol-4-yl)-2-oxopropyl phosphate + H2O (R03457, EC 4.2.1.19). Catalysed by imidazoleglycerol-phosphate dehydratase / histidinol-phosphatase: hisB (EI427_19750).
(7) 3-(Imidazol-4-yl)-2-oxopropyl phosphate <=> L-Histidinol phosphate. L-Histidinol phosphate + 2-Oxoglutarate <=> 3-(Imidazol-4-yl)-2-oxopropyl phosphate + L-Glutamate (R03243, EC 2.6.1.9). Catalysed by histidinol-phosphate aminotransferase: hisC (EI427_04205).
(8) L-Histidinol phosphate <=> L-Histidinol. L-Histidinol phosphate + H2O <=> L-Histidinol + Orthophosphate (R03013, EC 3.1.3.15). Catalysed by imidazoleglycerol-phosphate dehydratase / histidinol-phosphatase: hisB; histidinol-phosphatase (PHP family): EI427_04110.
(9) L-Histidinol <=> L-Histidinal. L-Histidinol + NAD+ <=> L-Histidinal + NADH + H+ (R03012, EC 1.1.1.23). Catalysed by histidinol dehydrogenase: hisD (EI427_07755).
(10) L-Histidinal <=> L-Histidine. L-Histidinal + H2O + NAD+ <=> L-Histidine + NADH + H+ (R01163, EC 1.1.1.23). Catalysed by histidinol dehydrogenase: hisD.

[Heme biosynthesis, plants and bacteria, glutamate => heme (module M00121, complete in this genome)]
(1) L-Glutamate <=> L-Glutamyl-tRNA(Glu). tRNA(Glu) + L-Glutamate + ATP <=> L-Glutamyl-tRNA(Glu) + Diphosphate + AMP (R05578, EC 6.1.1.17). Catalysed by glutamyl-tRNA synthetase: EI427_04440, EI427_19915.
(2) L-Glutamyl-tRNA(Glu) <=> (S)-4-Amino-5-oxopentanoate. L-Glutamyl-tRNA(Glu) + NADPH + H+ <=> (S)-4-Amino-5-oxopentanoate + tRNA(Glu) + NADP+ (R04109, EC 1.2.1.70). Catalysed by glutamyl-tRNA reductase: hemA (EI427_12595).
(3) (S)-4-Amino-5-oxopentanoate <=> 5-Aminolevulinate. 5-Aminolevulinate <=> (S)-4-Amino-5-oxopentanoate (R02272, EC 5.4.3.8). Catalysed by glutamate-1-semialdehyde 2,1-aminomutase: hemL (EI427_08910).
(4) 5-Aminolevulinate <=> Porphobilinogen. 2 5-Aminolevulinate <=> Porphobilinogen + 2 H2O (R00036, EC 4.2.1.24). Catalysed by porphobilinogen synthase: hemB (EI427_04590).
(5) Porphobilinogen <=> Hydroxymethylbilane. Reaction R00084.
(6) Hydroxymethylbilane <=> Uroporphyrinogen III. Reaction R03165.
(7) Uroporphyrinogen III <=> Coproporphyrinogen III. Uroporphyrinogen III <=> Coproporphyrinogen III + 4 CO2 (R03197, EC 4.1.1.37). Catalysed by uroporphyrinogen decarboxylase: hemE (EI427_08320).
(8) Coproporphyrinogen III <=> Protoporphyrinogen IX. Coproporphyrinogen III + 2 S-Adenosyl-L-methionine <=> Protoporphyrinogen IX + 2 CO2 + 2 L-Methionine + 2 5'-Deoxyadenosine (R06895, EC 1.3.98.3). Catalysed by oxygen-independent coproporphyrinogen III oxidase: hemN (EI427_02060).
(9) Protoporphyrinogen IX <=> Protoporphyrin. Protoporphyrinogen IX + 3 Oxygen <=> Protoporphyrin + 3 Hydrogen peroxide (R03222, EC 1.3.3.4). Catalysed by protoporphyrinogen/coproporphyrinogen III oxidase: hemG (EI427_07245).
(10) Protoporphyrin <=> Heme. Reaction R00310.

[De novo purine biosynthesis, PRPP + glutamine => IMP (module M00048, complete in this genome)]
(1) 5-Phospho-alpha-D-ribose 1-diphosphate + L-Glutamine <=> 5-Phosphoribosylamine. Reaction R01072.
(2) 5-Phosphoribosylamine <=> 5'-Phosphoribosylglycinamide. ATP + 5-Phosphoribosylamine + Glycine <=> ADP + Orthophosphate + 5'-Phosphoribosylglycinamide (R04144, EC 6.3.4.13). Catalysed by phosphoribosylamine---glycine ligase: purD (EI427_02355).
(3) 5'-Phosphoribosylglycinamide <=> 5'-Phosphoribosyl-N-formylglycinamide. Reaction R04325 or R06974.
(4) 5'-Phosphoribosyl-N-formylglycinamide <=> 2-(Formamido)-N1-(5'-phosphoribosyl)acetamidine. Reaction R04463.
(5) 2-(Formamido)-N1-(5'-phosphoribosyl)acetamidine <=> Aminoimidazole ribotide. Reaction R04208.
(6) Aminoimidazole ribotide <=> 5-Carboxyamino-1-(5-phospho-D-ribosyl)imidazole. ATP + Aminoimidazole ribotide + HCO3- <=> ADP + Orthophosphate + 5-Carboxyamino-1-(5-phospho-D-ribosyl)imidazole (R07404, EC 6.3.4.18). Catalysed by 5-(carboxyamino)imidazole ribonucleotide synthase: EI427_02350.
(7) 5-Carboxyamino-1-(5-phospho-D-ribosyl)imidazole <=> 1-(5-Phospho-D-ribosyl)-5-amino-4-imidazolecarboxylate (R07405, EC 5.4.99.18). Catalysed by 5-(carboxyamino)imidazole ribonucleotide mutase: purE (EI427_20180).
(8) 1-(5-Phospho-D-ribosyl)-5-amino-4-imidazolecarboxylate <=> 1-(5'-Phosphoribosyl)-5-amino-4-(N-succinocarboxamide)-imidazole. Reaction R04591.
(9) 1-(5'-Phosphoribosyl)-5-amino-4-(N-succinocarboxamide)-imidazole <=> 1-(5'-Phosphoribosyl)-5-amino-4-imidazolecarboxamide. 1-(5'-Phosphoribosyl)-5-amino-4-(N-succinocarboxamide)-imidazole <=> Fumarate + 1-(5'-Phosphoribosyl)-5-amino-4-imidazolecarboxamide (R04559, EC 4.3.2.2). Catalysed by adenylosuccinate lyase: EI427_08025.
(10) 1-(5'-Phosphoribosyl)-5-amino-4-imidazolecarboxamide <=> 1-(5'-Phosphoribosyl)-5-formamido-4-imidazolecarboxamide. 10-Formyltetrahydrofolate + 1-(5'-Phosphoribosyl)-5-amino-4-imidazolecarboxamide <=> Tetrahydrofolate + 1-(5'-Phosphoribosyl)-5-formamido-4-imidazolecarboxamide (R04560, EC 2.1.2.3). Catalysed by phosphoribosylaminoimidazolecarboxamide formyltransferase / IMP cyclohydrolase: purH (EI427_18795).
(11) 1-(5'-Phosphoribosyl)-5-formamido-4-imidazolecarboxamide <=> IMP. IMP + H2O <=> 1-(5'-Phosphoribosyl)-5-formamido-4-imidazolecarboxamide (R01127, EC 3.5.4.10). Catalysed by phosphoribosylaminoimidazolecarboxamide formyltransferase / IMP cyclohydrolase: purH.

[Tryptophan biosynthesis, chorismate => tryptophan (module M00023, complete in this genome)]
(1) Chorismate <=> Anthranilate. Chorismate + Ammonia <=> Anthranilate + Pyruvate + H2O (R00985, EC 4.1.3.27). Catalysed by anthranilate synthase component II: EI427_11800, EI427_20310. Alternatively: Chorismate + L-Glutamine <=> Anthranilate + Pyruvate + L-Glutamate (R00986, EC 4.1.3.27). Catalysed by anthranilate synthase component II: EI427_11800, EI427_20310.
(2) Anthranilate <=> N-(5-Phospho-D-ribosyl)anthranilate. N-(5-Phospho-D-ribosyl)anthranilate + Diphosphate <=> Anthranilate + 5-Phospho-alpha-D-ribose 1-diphosphate (R01073, EC 2.4.2.18). Catalysed by anthranilate phosphoribosyltransferase: trpD (EI427_20315).
(3) N-(5-Phospho-D-ribosyl)anthranilate <=> 1-(2-Carboxyphenylamino)-1-deoxy-D-ribulose 5-phosphate. Reaction R03509.
(4) 1-(2-Carboxyphenylamino)-1-deoxy-D-ribulose 5-phosphate <=> Indoleglycerol phosphate. 1-(2-Carboxyphenylamino)-1-deoxy-D-ribulose 5-phosphate <=> Indoleglycerol phosphate + CO2 + H2O (R03508, EC 4.1.1.48). Catalysed by indole-3-glycerol phosphate synthase: trpC (EI427_20320).
(5) Indoleglycerol phosphate <=> L-Tryptophan. L-Serine + Indoleglycerol phosphate <=> L-Tryptophan + D-Glyceraldehyde 3-phosphate + H2O (R02722, EC 4.2.1.20). Catalysed by tryptophan synthase alpha chain: EI427_00500; tryptophan synthase beta chain: trpB (EI427_20335).

[NAD biosynthesis, aspartate => quinolinate => NAD (module M00115, complete in this genome)]
(1) L-Aspartate <=> Iminoaspartate. L-Aspartate + Oxygen <=> Iminoaspartate + Hydrogen peroxide (R00481, EC 1.4.3.16). Catalysed by L-aspartate oxidase: nadB (EI427_10255).
(2) Iminoaspartate <=> Quinolinate. Quinolinate + 2 H2O + Orthophosphate <=> Iminoaspartate + Glycerone phosphate (R04292, EC 2.5.1.72). Catalysed by quinolinate synthase: nadA (EI427_10250).
(3) Quinolinate <=> Nicotinate D-ribonucleotide. Nicotinate D-ribonucleotide + Diphosphate + CO2 <=> Quinolinate + 5-Phospho-alpha-D-ribose 1-diphosphate (R03348, EC 2.4.2.19). Catalysed by nicotinate-nucleotide pyrophosphorylase (carboxylating): nadC (EI427_12350).
(4) Nicotinate D-ribonucleotide <=> Deamino-NAD+. ATP + Nicotinate D-ribonucleotide <=> Diphosphate + Deamino-NAD+ (R03005, EC 2.7.7.18). Catalysed by nicotinate-nucleotide adenylyltransferase: EI427_18305.
(5) Deamino-NAD+ <=> NAD+. ATP + Deamino-NAD+ + L-Glutamine + H2O <=> AMP + Diphosphate + NAD+ + L-Glutamate (R00257, EC 6.3.5.1). Catalysed by NAD+ synthase (glutamine-hydrolysing): nadE (EI427_06720).

[Biotin biosynthesis, pimeloyl-ACP/CoA => biotin (module M00123, complete in this genome)]
(1) Pimeloyl-[acyl-carrier protein] <=> 8-Amino-7-oxononanoate. Pimeloyl-[acyl-carrier protein] + L-Alanine <=> 8-Amino-7-oxononanoate + Acyl-carrier protein + CO2 (R10124, EC 2.3.1.47). Catalysed by 8-amino-7-oxononanoate synthase: EI427_09345.
(2) New starting compound: Pimeloyl-CoA <=> 8-Amino-7-oxononanoate. Pimeloyl-CoA + L-Alanine <=> 8-Amino-7-oxononanoate + CoA + CO2 (R03210, EC 2.3.1.47). Catalysed by 8-amino-7-oxononanoate synthase: EI427_09345.
(3) 8-Amino-7-oxononanoate <=> 7,8-Diaminononanoate. S-Adenosyl-L-methionine + 8-Amino-7-oxononanoate <=> S-Adenosyl-4-methylthio-2-oxobutanoate + 7,8-Diaminononanoate (R03231, EC 2.6.1.62). Catalysed by adenosylmethionine---8-amino-7-oxononanoate aminotransferase: bioA (EI427_09365).
(4) 7,8-Diaminononanoate <=> Dethiobiotin. ATP + 7,8-Diaminononanoate + CO2 <=> ADP + Orthophosphate + Dethiobiotin (R03182, EC 6.3.3.3). Catalysed by dethiobiotin synthetase: bioD (EI427_09360).
(5) Dethiobiotin <=> Biotin. Dethiobiotin + Sulfur donor + 2 S-Adenosyl-L-methionine + 2 e- + 2 H+ <=> Biotin + 2 L-Methionine + 2 5'-Deoxyadenosine (R01078, EC 2.8.1.6). Catalysed by biotin synthase: bioB (EI427_09340).

[Histidine degradation, histidine => N-formiminoglutamate => glutamate (module M00045, complete in this genome)]
(1) L-Histidine <=> Urocanate. L-Histidine <=> Urocanate + Ammonia (R01168, EC 4.3.1.3). Catalysed by histidine ammonia-lyase: hutH (EI427_08985).
(2) Urocanate <=> 4-Imidazolone-5-propanoate. 4-Imidazolone-5-propanoate <=> Urocanate + H2O (R02914, EC 4.2.1.49). Catalysed by urocanate hydratase: hutU (EI427_08980).
(3) 4-Imidazolone-5-propanoate <=> N-Formimino-L-glutamate. 4-Imidazolone-5-propanoate + H2O <=> N-Formimino-L-glutamate (R02288, EC 3.5.2.7). Catalysed by imidazolonepropionase: hutI (EI427_08975).
(4) N-Formimino-L-glutamate <=> N-Formyl-L-glutamate. Reaction R02286.
(5) N-Formyl-L-glutamate <=> L-Glutamate. Reaction R00525.
Alternative to steps 4-5: N-Formimino-L-glutamate <=> L-Glutamate. N-Formimino-L-glutamate + H2O <=> L-Glutamate + Formamide (R02285, EC 3.5.3.8). Catalysed by formiminoglutamase: hutG (EI427_11395).

[Pantothenate biosynthesis, valine/L-aspartate => pantothenate (module M00119, complete in this genome)]
(1) L-Valine <=> 3-Methyl-2-oxobutanoic acid. Reaction R01214 (ilvE), as in step 5 of module M00019.
(2) 3-Methyl-2-oxobutanoic acid <=> 2-Dehydropantoate. 5,10-Methylenetetrahydrofolate + 3-Methyl-2-oxobutanoic acid + H2O <=> Tetrahydrofolate + 2-Dehydropantoate (R01226, EC 2.1.2.11). Catalysed by 3-methyl-2-oxobutanoate hydroxymethyltransferase: panB (EI427_18460).
(3) 2-Dehydropantoate <=> (R)-Pantoate. Reaction R02472.
(4) New starting compound: L-Aspartate <=> beta-Alanine. L-Aspartate <=> beta-Alanine + CO2 (R00489, EC 4.1.1.11, 4.1.1.15). Catalysed by aspartate 1-decarboxylase: EI427_10085; glutamate decarboxylase: EI427_02840; tyrosine decarboxylase / aspartate 1-decarboxylase: EI427_21825.
(5) (R)-Pantoate + beta-Alanine <=> Pantothenate. ATP + (R)-Pantoate + beta-Alanine <=> AMP + Diphosphate + Pantothenate (R02473, EC 6.3.2.1). Catalysed by pantoate--beta-alanine ligase: EI427_08895.

[Pentose phosphate pathway, non-oxidative phase, fructose-6P => ribose-5P (module M00007, complete in this genome)]
(1) D-Fructose 6-phosphate + D-Glyceraldehyde 3-phosphate <=> D-Erythrose 4-phosphate + D-Xylulose 5-phosphate (R01067, EC 2.2.1.1). Catalysed by transketolase: EI427_04270.
(2) D-Erythrose 4-phosphate + D-Fructose 6-phosphate <=> Sedoheptulose 7-phosphate + D-Glyceraldehyde 3-phosphate. Sedoheptulose 7-phosphate + D-Glyceraldehyde 3-phosphate <=> D-Erythrose 4-phosphate + D-Fructose 6-phosphate (R08575, EC 2.2.1.2). Catalysed by transaldolase: EI427_01895.
(3) Sedoheptulose 7-phosphate + D-Glyceraldehyde 3-phosphate <=> D-Ribose 5-phosphate + D-Xylulose 5-phosphate (R01641, EC 2.2.1.1). Catalysed by transketolase: EI427_04270.
(4) D-Xylulose 5-phosphate <=> D-Ribulose 5-phosphate. Reaction R01529.
(5) D-Ribulose 5-phosphate <=> D-Ribose 5-phosphate. D-Ribose 5-phosphate <=> D-Ribulose 5-phosphate (R01056, EC 5.3.1.6). Catalysed by ribose 5-phosphate isomerase B: rpiB (EI427_14320).

[Glycine cleavage system (module M00621, complete in this genome)]
(1) Glycine + Lipoylprotein <=> [Protein]-S8-aminomethyldihydrolipoyllysine + CO2 (R03425, EC 1.4.4.2). Catalysed by glycine cleavage system P protein (glycine dehydrogenase): gcvP (EI427_02710).
(2) [Protein]-S8-aminomethyldihydrolipoyllysine + Tetrahydrofolate <=> Dihydrolipoylprotein + 5,10-Methylenetetrahydrofolate + Ammonia (R04125, EC 2.1.2.10). Catalysed by glycine cleavage system T protein (aminomethyltransferase): gcvT (EI427_07770).
(3) Dihydrolipoylprotein <=> Lipoylprotein. Dihydrolipoylprotein + NAD+ <=> Lipoylprotein + NADH + H+ (R03815, EC 1.8.1.4). Catalysed by dihydrolipoyl dehydrogenase: lpdA (EI427_09120), lpdA (EI427_20025).
(4) From the substrate of step 2: Glycine + Tetrahydrofolate <=> Ammonia + 5,10-Methylenetetrahydrofolate. Glycine + Tetrahydrofolate + NAD+ <=> 5,10-Methylenetetrahydrofolate + Ammonia + CO2 + NADH + H+ (R01221, EC 1.4.1.27). Catalysed by glycine cleavage system P protein (glycine dehydrogenase): gcvP; dihydrolipoyl dehydrogenase: lpdA; glycine cleavage system T protein (aminomethyltransferase): gcvT; glycine cleavage system H protein: gcvH (EI427_19045).

[Galactose degradation, Leloir pathway, galactose => alpha-D-glucose-1P (module M00632, complete in this genome)]
(1) D-Galactose <=> alpha-D-Galactose (R10619, EC 5.1.3.3). Catalysed by aldose 1-epimerase: EI427_25350, EI427_25390.
(2) alpha-D-Galactose <=> alpha-D-Galactose 1-phosphate. ATP + alpha-D-Galactose <=> ADP + alpha-D-Galactose 1-phosphate (R01092, EC 2.7.1.6). Catalysed by galactokinase: galK (EI427_25335).
(3) alpha-D-Galactose 1-phosphate + UDP-glucose <=> UDP-alpha-D-galactose + D-Glucose 1-phosphate. UDP-glucose + alpha-D-Galactose 1-phosphate <=> D-Glucose 1-phosphate + UDP-alpha-D-galactose (R00955, EC 2.7.7.12). Catalysed by UDPglucose--hexose-1-phosphate uridylyltransferase: EI427_22570, EI427_25340.
(4) UDP-alpha-D-galactose <=> UDP-glucose. UDP-glucose <=> UDP-alpha-D-galactose (R00291, EC 5.1.3.2). Catalysed by UDP-glucose 4-epimerase: galE (EI427_11365), EI427_14955, galE (EI427_25345).

[Lipoic acid biosynthesis, plants and bacteria, octanoyl-ACP => dihydrolipoyl-E2/H (module M00881, complete in this genome)]
(1) Octanoyl-[acp] <=> [Lipoyl-carrier protein E2]-N6-octanoyl-L-lysine. Octanoyl-[acp] + Lipoyl-carrier protein E2 <=> [Lipoyl-carrier protein E2]-N6-octanoyl-L-lysine + Acyl-carrier protein (R12427, EC 2.3.1.181). Catalysed by lipoyl(octanoyl) transferase: lipB (EI427_19730).
(2) [Lipoyl-carrier protein E2]-N6-octanoyl-L-lysine <=> Enzyme N6-(dihydrolipoyl)lysine. [Lipoyl-carrier protein E2]-N6-octanoyl-L-lysine + [Fe-S] cluster scaffold protein carrying a [4Fe-4S]2+ cluster + 2 S-Adenosyl-L-methionine + 2 Reduced [2Fe-2S] ferredoxin + 8 H+ <=> Enzyme N6-(dihydrolipoyl)lysine + [Fe-S] cluster scaffold protein + 2 Hydrogen sulfide + 4 Fe2+ + 2 L-Methionine + 2 5'-Deoxyadenosine + 2 Oxidized [2Fe-2S] ferredoxin (R12423, EC 2.8.1.8). Catalysed by lipoyl synthase: lipA (EI427_16090).
(3) From the substrate of step 1: Octanoyl-[acp] <=> [Glycine cleavage system H]-N6-octanoyl-L-lysine. Octanoyl-[acp] + Glycine cleavage system H <=> [Glycine cleavage system H]-N6-octanoyl-L-lysine + Acyl-carrier protein (R12428, EC 2.3.1.181). Catalysed by lipoyl(octanoyl) transferase: lipB.
(4) [Glycine cleavage system H]-N6-octanoyl-L-lysine <=> Dihydrolipoylprotein. [Glycine cleavage system H]-N6-octanoyl-L-lysine + [Fe-S] cluster scaffold protein carrying a [4Fe-4S]2+ cluster + 2 S-Adenosyl-L-methionine + 2 Reduced [2Fe-2S] ferredoxin + 8 H+ <=> Dihydrolipoylprotein + [Fe-S] cluster scaffold protein + 2 Hydrogen sulfide + 4 Fe2+ + 2 L-Methionine + 2 5'-Deoxyadenosine + 2 Oxidized [2Fe-2S] ferredoxin (R12424, EC 2.8.1.8). Catalysed by lipoyl synthase: lipA.

[ADP-LDmanHep biosynthesis, sedoheptulose-7P => ADP-LDmanHep (module M00064, complete in this genome)]
(1) Sedoheptulose 7-phosphate <=> D-glycero-beta-D-manno-Heptose 7-phosphate. Reaction R05645.
(2) D-glycero-beta-D-manno-Heptose 7-phosphate <=> D-glycero-beta-D-manno-Heptose 1,7-bisphosphate. ATP + D-glycero-beta-D-manno-Heptose 7-phosphate <=> ADP + D-glycero-beta-D-manno-Heptose 1,7-bisphosphate (R05646, EC 2.7.1.167). Catalysed by D-glycero-beta-D-manno-heptose-7-phosphate kinase: EI427_20550.
(3) D-glycero-beta-D-manno-Heptose 1,7-bisphosphate <=> D-glycero-beta-D-manno-Heptose 1-phosphate. Reaction R05647.
(4) D-glycero-beta-D-manno-Heptose 1-phosphate <=> ADP-D-glycero-beta-D-manno-heptose. ATP + D-glycero-beta-D-manno-Heptose 1-phosphate <=> Diphosphate + ADP-D-glycero-beta-D-manno-heptose (R05644, EC 2.7.7.70). Catalysed by D-glycero-beta-D-manno-heptose 1-phosphate adenylyltransferase: rfaE2 (EI427_10095).
(5) ADP-D-glycero-beta-D-manno-heptose <=> ADP-L-glycero-beta-D-manno-heptose (R05176, EC 5.1.3.20). Catalysed by ADP-L-glycero-D-manno-heptose 6-epimerase: rfaD (EI427_05360).

[Glyoxylate cycle (module M00012, complete in this genome)]
(1) Acetyl-CoA + Oxaloacetate <=> Citrate. Citrate + CoA <=> Acetyl-CoA + H2O + Oxaloacetate (R00351, EC 2.3.3.1). Catalysed by citrate synthase: EI427_07280.
(2) Citrate <=> cis-Aconitate. Reaction R01325.
(3) cis-Aconitate <=> Isocitrate. Reaction R01900.
(4) Isocitrate <=> Glyoxylate. Isocitrate <=> Succinate + Glyoxylate (R00479, EC 4.1.3.1). Catalysed by isocitrate/methylisocitrate lyase: aceA (EI427_07815).
(5) Acetyl-CoA + Glyoxylate <=> (S)-Malate. (S)-Malate + CoA <=> Acetyl-CoA + H2O + Glyoxylate (R00472, EC 2.3.3.9). Catalysed by malate synthase: aceB (EI427_07810).
(6) (S)-Malate <=> Oxaloacetate. Reaction R00342.

[Leucine biosynthesis, 2-oxoisovalerate => 2-oxoisocaproate (module M00432, complete in this genome)]
(1) 3-Methyl-2-oxobutanoic acid + Acetyl-CoA <=> alpha-Isopropylmalate. Reaction R01213.
(2) alpha-Isopropylmalate => (2R,3S)-3-Isopropylmalate. alpha-Isopropylmalate <=> 2-Isopropylmaleate + H2O (R03968, EC 4.2.1.33). Catalysed by 3-isopropylmalate/(R)-2-methylmalate dehydratase large subunit: leuC (EI427_16155); 3-isopropylmalate/(R)-2-methylmalate dehydratase small subunit: leuD (EI427_16160). Then: (2R,3S)-3-Isopropylmalate <=> 2-Isopropylmaleate + H2O (R04001, EC 4.2.1.33). Catalysed by 3-isopropylmalate/(R)-2-methylmalate dehydratase large subunit: leuC; 3-isopropylmalate/(R)-2-methylmalate dehydratase small subunit: leuD.
(3) (2R,3S)-3-Isopropylmalate <=> 4-Methyl-2-oxopentanoate. (2R,3S)-3-Isopropylmalate + NAD+ <=> (2S)-2-Isopropyl-3-oxosuccinate + NADH + H+ (R04426, EC 1.1.1.85). Catalysed by 3-isopropylmalate dehydrogenase: leuB (EI427_16165). Then: 4-Methyl-2-oxopentanoate + CO2 <=> (2S)-2-Isopropyl-3-oxosuccinate (R01652). Non-enzymatic.

[Proline metabolism (module M00972, complete in this genome)]
(1) L-Ornithine <=> L-Glutamate 5-semialdehyde. L-Ornithine + 2-Oxoglutarate <=> L-Glutamate 5-semialdehyde + L-Glutamate (R00667, EC 2.6.1.13). Catalysed by ornithine--oxo-acid transaminase: rocD (EI427_04470).
(2) L-Glutamate 5-semialdehyde <=> (S)-1-Pyrroline-5-carboxylate. L-Glutamate 5-semialdehyde <=> (S)-1-Pyrroline-5-carboxylate + H2O (R03314). Non-enzymatic.
(3) (S)-1-Pyrroline-5-carboxylate <=> L-Proline. L-Proline + NAD+ <=> (S)-1-Pyrroline-5-carboxylate + NADH + H+ (R01248, EC 1.5.1.2). Catalysed by pyrroline-5-carboxylate reductase: proC (EI427_19120). Alternatively: L-Proline + NADP+ <=> (S)-1-Pyrroline-5-carboxylate + NADPH + H+ (R01251, EC 1.5.1.2). Catalysed by pyrroline-5-carboxylate reductase: proC.
(4) L-Proline <=> (S)-1-Pyrroline-5-carboxylate. Reaction R01253.
